One subsystem of 1496.2542.PATRIC.KEGGprot.bhi (csbl/cdifficile_diet_interactions), a genome-scale metabolic model of an organism or community that the file does not name: 10 reactions and 5 genes.
The model file names no subsystems; reactions are grouped by the subsystem or pathway that their identifiers have in BiGG, VMH, KEGG or MetaCyc, so a group may be only a fragment of its pathway.
The model names genes by KEGG entries, such as rhj:HZY79_12550. These are probably homologs, not this organism's own genes.

1. NAD-dependent threonine 4-phosphate dehydrogenase, EC 1.1.1.262
   4-(Phosphonooxy)-threonine + NAD ⇌ 2-Amino-3-oxo-4-phosphonooxybutyrate + NADH + H+  (cytosol)
   Genes: rhj:HZY79_12550

2. rxn05116
   H+ + 2-Amino-3-oxo-4-phosphonooxybutyrate → 3-Amino-2-oxopropyl phosphate + CO2  (cytosol)
   Genes: rhj:HZY79_12550

3. O-Phospho-4-hydroxy-L-threonine phospho-lyase (adding water), EC 4.2.3.1
   H2O + 4-(Phosphonooxy)-threonine → 4-Hydroxy-L-threonine + Phosphate  (cytosol)
   Genes: cdc:CD196_1982 or bcg:BCG9842_B3356

4. Pyridoxine:oxygen oxidoreductase (deaminating), EC 1.1.3.12, 1.4.3.5
   Pyridoxol + O2 → Pyridoxal + H2O2  (cytosol)
   Genes: metz:METMT2_0748

5. Rxnbwi-11.D, EC 2.7.1.35
   ATP + Pyridoxal ⇌ ADP + Pyridoxal phosphate + H+  (cytosol)
   Genes: cdf:CD630_13530

6. Pyridoxamine:oxygen oxidoreductase (deaminating), EC 1.4.3.5
   PM + H2O + O2 → NH3 + H2O2 + Pyridoxal  (cytosol)
   Genes: metz:METMT2_0748

7. 2.7.1.35 (Plastidal), EC 2.7.1.-
   ATP + Pyridoxol ⇌ ADP + H+ + Pyridoxine phosphate  (cytosol)
   Genes: cdf:CD630_13530

8. 1.4.3.5 (Plastidal)
   Pyridoxine phosphate + O2 → Pyridoxal phosphate + H2O2  (cytosol)
   Genes: metz:METMT2_0748

9. 2.7.1.35 (Plastidal)
   ATP + PM ⇌ ADP + H+ + Pyridoxamine phosphate  (cytosol)
   Genes: cdf:CD630_13530

10. 1.4.3.5 (Plastidal)
   Pyridoxamine phosphate + H2O + O2 → NH3 + Pyridoxal phosphate + H2O2  (cytosol)
   Genes: metz:METMT2_0748

Subsystem: Vitamin B6 metabolism